Model Exported from COBRA Toolbox (emilpaulitz/PCM): MetaCyc:glucose and glucose-1-phosphate degradation
Organism: an organism or community that the file does not name
4 reactions and 5 genes.

1. ATP:D-glucose 6-phosphotransferase (R00299), EC 2.7.1.1, 2.7.1.2
   Adenosine 5-triphosphate + Glucose + H+, proton => Adenosine 5-diphosphate + D-Glucose 6-phosphate  (chloroplast)
   Genes: EZV62_021236

2. alpha-D-glucose 1,6-phosphomutase (R08639), EC 5.4.2.2
   2 H+, proton + Glucose 1-phosphate <=> D-Glucose 6-phosphate  (chloroplast)
   Genes: EZV62_005753 or lcl_VAHF01000002.1_prot_TXG70818.1_2675

3. Phosphoglucomutase (PGM_h), EC 5.4.2.2
   beta-D-glucose 6-phosphate <=> Glucose 1-phosphate  (chloroplast)
   Genes: EZV62_005753 or lcl_VAHF01000002.1_prot_TXG70818.1_2675 or lcl_VAHF01000008.1_prot_TXG57170.1_1440 or lcl_VAHF01000010.1_prot_TXG53162.1_1345

4. D-glucono-1,5-lactone lactonohydrolase (R01519), EC 3.1.1.17
   H2O, water + D-Glucono-1,5-lactone => D-Gluconic acid  (chloroplast)
   Note: Evidence and GPR from Uniprot or BRENDA

Genes: EZV62_021236, EZV62_005753, lcl_VAHF01000002.1_prot_TXG70818.1_2675, lcl_VAHF01000008.1_prot_TXG57170.1_1440, lcl_VAHF01000010.1_prot_TXG53162.1_1345